tmpcompute (MatheusAmorim7/archivesforfastcore): Transport
Organism: an organism or community that the file does not name
429 reactions.
The model file names no subsystems; reactions are grouped by the subsystem or pathway that their identifiers have in BiGG, VMH, KEGG or MetaCyc, so a group may be only a fragment of its pathway.

1. r0416
   Ubiquinone(m) [mito] + (S)-Dihydroorotate(c) [cyto] => Orotate(c) [cyto] + Ubiquinol(m) [mito]

2. r0802
   Albumin(c) [cyto] <=> Albumin(s) [ext]

3. r0803
   Albumin(s) [ext] => Albumin(l) [lyso]

4. r0804
   Antichymotrypsin(c) [cyto] <=> Antichymotrypsin(s) [ext]

5. r0805
   Antichymotrypsin(s) [ext] => Antichymotrypsin(l) [lyso]

6. r0806
   Antitrypsin(c) [cyto] <=> Antitrypsin(s) [ext]

7. r0807
   Antitrypsin(s) [ext] => Antitrypsin(l) [lyso]

8. r0815
   Adenine(c) [cyto] <=> Adenine(s) [ext]

9. r0816
   Hypoxanthine(c) [cyto] <=> Hypoxanthine(s) [ext]

10. r0823
   Glucose-6P(c) [cyto] <=> Glucose-6P(r) [golErMi]

11. r0824
   Galactose(s) [ext] => Galactose(c) [cyto]

12. r0825
   Isoleucine(l) [lyso] => Isoleucine(c) [cyto]

13. r0953
   Isoleucine(c) [cyto] + H+(PG)(c) [cyto] => Isoleucine(m) [mito] + H+(PG)(m) [mito]

14. r0017
   O2(m) [mito] + 4 H+(PG)(m) [mito] + 4 Ferrocytochrome_C(m) [mito] => 4 Ferricytochrome_C(m) [mito] + 2 H2O(m) [mito] + 4 H+(PG)(c) [cyto]

15. r0019
   ATP(m) [mito] + H2O(m) [mito] + 3 H+(PG)(m) [mito] <=> ADP(m) [mito] + Pi(m) [mito] + 3 H+(PG)(c) [cyto]

16. r2424
   dADP(c) [cyto] + ADP(m) [mito] => dADP(m) [mito] + ADP(c) [cyto]

17. r2418
   ADP(c) [cyto] + ATP(m) [mito] => ADP(m) [mito] + ATP(c) [cyto]

18. r0811
   ATP(r) [golErMi] + AMP(c) [cyto] <=> ATP(c) [cyto] + AMP(r) [golErMi]

19. r0814
   Bilirubin-bisglucuronoside(c) [cyto] + ATP(c) [cyto] + H2O(c) [cyto] => Bilirubin-bisglucuronoside(b) [bile] + ADP(c) [cyto] + Pi(c) [cyto]

20. r0828
   Succinate(c) [cyto] + Pi(m) [mito] <=> Succinate(m) [mito] + Pi(c) [cyto]

21. r0831
   Malate(c) [cyto] + Pi(m) [mito] <=> Malate(m) [mito] + Pi(c) [cyto]

22. r1047
   Pi(c) [cyto] + H+(PG)(c) [cyto] => Pi(m) [mito] + H+(PG)(m) [mito]

23. r0507
   Ubiquinol(m) [mito] + 2 Ferricytochrome_C(m) [mito] + 4 H+(PG)(m) [mito] => Ubiquinone(m) [mito] + 4 H+(PG)(c) [cyto] + 2 Ferrocytochrome_C(m) [mito]

24. r0508
   Ubiquinol(m) [mito] + NAD+(m) [mito] + 4 H+(PG)(c) [cyto] <=> Ubiquinone(m) [mito] + NADH(m) [mito] + 4 H+(PG)(m) [mito]

25. r1385
   NADPH(m) [mito] + NAD+(m) [mito] + H+(PG)(m) [mito] <=> NADH(m) [mito] + NADP+(m) [mito] + H+(PG)(c) [cyto]

26. r0872
   Pyruvate(c) [cyto] + H+(PG)(c) [cyto] => Pyruvate(m) [mito] + H+(PG)(m) [mito]

27. r0893
   H+(PG)(m) [mito] + Ornithine(c) [cyto] <=> H+(PG)(c) [cyto] + Ornithine(m) [mito]

28. r0894
   Citrulline(m) [mito] + H+(PG)(m) [mito] + Ornithine(c) [cyto] <=> Citrulline(c) [cyto] + H+(PG)(c) [cyto] + Ornithine(m) [mito]

29. r0873
   Pyruvate(s) [ext] + H+(PG)(s) [ext] <=> Pyruvate(c) [cyto] + H+(PG)(c) [cyto]

30. r0874
   Pyruvate(p) [peroxy] + H+(PG)(p) [peroxy] <=> Pyruvate(c) [cyto] + H+(PG)(c) [cyto]

31. r0875
   Glutamate(c) [cyto] + H+(PG)(c) [cyto] => Glutamate(m) [mito] + H+(PG)(m) [mito]

32. r1330
   H+(PG)(m) [mito] <=> H+(PG)(c) [cyto] + Proton-gradient(m) [mito]

33. r0876
   Glutamate(c) [cyto] + H+(PG)(c) [cyto] + Aspartate(m) [mito] => Glutamate(m) [mito] + H+(PG)(m) [mito] + Aspartate(c) [cyto]

34. r2383
   Citrate(m) [mito] + H+(PG)(m) [mito] + Malate(c) [cyto] <=> Citrate(c) [cyto] + H+(PG)(c) [cyto] + Malate(m) [mito]

35. r0882
   Acetate(c) [cyto] + H+(PG)(c) [cyto] <=> Acetate(s) [ext] + H+(PG)(s) [ext]

36. r0878
   Glutamate(s) [ext] + 3 Na+(s) [ext] + H+(PG)(s) [ext] + K+(c) [cyto] => Glutamate(c) [cyto] + 3 Na+(c) [cyto] + H+(PG)(c) [cyto] + K+(s) [ext]

37. r0877
   Glutamate(c) [cyto] + Cystine(s) [ext] <=> Glutamate(s) [ext] + Cystine(c) [cyto]

38. r0890
   Arginine(c) [cyto] + H+(PG)(c) [cyto] => Arginine(m) [mito] + H+(PG)(m) [mito]

39. r2415
   Arginine(c) [cyto] + H+(PG)(m) [mito] <=> Arginine(m) [mito] + H+(PG)(c) [cyto]

40. r0891
   Glutamine(c) [cyto] + H+(PG)(c) [cyto] => Glutamine(m) [mito] + H+(PG)(m) [mito]

41. r1425
   Glutamine(m) [mito] + H+(PG)(c) [cyto] => Glutamine(c) [cyto] + H+(PG)(m) [mito]

42. r1064
   Glutamine(c) [cyto] <=> Glutamine(l) [lyso]

43. r1119
   Glutamine(c) [cyto] + Na+(c) [cyto] <=> Glutamine(s) [ext] + Na+(s) [ext]

44. r1558
   Alanine(s) [ext] + Glutamine(c) [cyto] <=> Alanine(c) [cyto] + Glutamine(s) [ext]

45. r1118
   Alanine(c) [cyto] + Na+(c) [cyto] <=> Alanine(s) [ext] + Na+(s) [ext]

46. r1543
   Glycine(s) [ext] + Alanine(c) [cyto] <=> Glycine(c) [cyto] + Alanine(s) [ext]

47. r1545
   Glycine(s) [ext] + Serine(c) [cyto] <=> Glycine(c) [cyto] + Serine(s) [ext]

48. r1550
   Glycine(s) [ext] + Cysteine(c) [cyto] <=> Glycine(c) [cyto] + Cysteine(s) [ext]

49. r1555
   Glycine(s) [ext] + Threonine(c) [cyto] <=> Glycine(c) [cyto] + Threonine(s) [ext]

50. r2523
   Glycine(s) [ext] <=> Glycine(c) [cyto]

51. r1142
   Threonine(c) [cyto] + Na+(c) [cyto] <=> Threonine(s) [ext] + Na+(s) [ext]

52. r1582
   Glutamine(s) [ext] + Threonine(c) [cyto] <=> Glutamine(c) [cyto] + Threonine(s) [ext]

53. r1572
   Glutamine(s) [ext] + Serine(c) [cyto] <=> Glutamine(c) [cyto] + Serine(s) [ext]

54. r1577
   Glutamine(s) [ext] + Cysteine(c) [cyto] <=> Glutamine(c) [cyto] + Cysteine(s) [ext]

55. r1688
   Alanine(s) [ext] + Glutamine(c) [cyto] + Na+(s) [ext] => Alanine(c) [cyto] + Glutamine(s) [ext] + Na+(c) [cyto]

56. r1434
   Alanine(c) [cyto] => Alanine(m) [mito]

57. r1703
   Glutamine(s) [ext] + Alanine(c) [cyto] + Na+(s) [ext] => Glutamine(c) [cyto] + Alanine(s) [ext] + Na+(c) [cyto]

58. r1689
   Alanine(s) [ext] + Serine(c) [cyto] + Na+(s) [ext] => Alanine(c) [cyto] + Serine(s) [ext] + Na+(c) [cyto]

59. r1718
   Serine(s) [ext] + Alanine(c) [cyto] + Na+(s) [ext] => Serine(c) [cyto] + Alanine(s) [ext] + Na+(c) [cyto]

60. r1694
   Alanine(s) [ext] + Cysteine(c) [cyto] + Na+(s) [ext] => Alanine(c) [cyto] + Cysteine(s) [ext] + Na+(c) [cyto]

61. r1793
   Cysteine(s) [ext] + Alanine(c) [cyto] + Na+(s) [ext] => Cysteine(c) [cyto] + Alanine(s) [ext] + Na+(c) [cyto]

62. r1697
   Alanine(s) [ext] + Asparagine(c) [cyto] + Na+(s) [ext] => Alanine(c) [cyto] + Asparagine(s) [ext] + Na+(c) [cyto]

63. r1838
   Asparagine(s) [ext] + Alanine(c) [cyto] + Na+(s) [ext] => Asparagine(c) [cyto] + Alanine(s) [ext] + Na+(c) [cyto]

64. r1699
   Alanine(s) [ext] + Threonine(c) [cyto] + Na+(s) [ext] => Alanine(c) [cyto] + Threonine(s) [ext] + Na+(c) [cyto]

65. r1868
   Threonine(s) [ext] + Alanine(c) [cyto] + Na+(s) [ext] => Threonine(c) [cyto] + Alanine(s) [ext] + Na+(c) [cyto]

66. r2469
   Alanine(s) [ext] + H+(PG)(s) [ext] => Alanine(c) [cyto] + H+(PG)(c) [cyto]

67. r2025
   Ornithine(s) [ext] + Alanine(c) [cyto] => Ornithine(c) [cyto] + Alanine(s) [ext]

68. r2524
   Alanine(s) [ext] <=> Alanine(c) [cyto]

69. r1542
   Ornithine(s) [ext] <=> Ornithine(c) [cyto]

70. r0906
   Leucine(c) [cyto] + H+(PG)(c) [cyto] => Leucine(m) [mito] + H+(PG)(m) [mito]

71. r2414
   Lysine(c) [cyto] + H+(PG)(m) [mito] <=> Lysine(m) [mito] + H+(PG)(c) [cyto]

72. r1070
   Lysine(c) [cyto] <=> Lysine(m) [mito]

73. r0919
   H+(PG)(c) [cyto] + Acetoacetate(c) [cyto] <=> H+(PG)(s) [ext] + Acetoacetate(s) [ext]

74. r0978
   (R)-3-Hydroxybutanoate(s) [ext] + H+(PG)(s) [ext] <=> (R)-3-Hydroxybutanoate(c) [cyto] + H+(PG)(c) [cyto]

75. r0920
   H+(PG)(c) [cyto] + Acetoacetate(c) [cyto] => H+(PG)(m) [mito] + Acetoacetate(m) [mito]

76. r2417
   Citrulline(c) [cyto] + H+(PG)(m) [mito] <=> Citrulline(m) [mito] + H+(PG)(c) [cyto]

77. r0923
   Valine(c) [cyto] + H+(PG)(c) [cyto] => Valine(m) [mito] + H+(PG)(m) [mito]

78. r0977
   (R)-3-Hydroxybutanoate(c) [cyto] + H+(PG)(c) [cyto] => (R)-3-Hydroxybutanoate(m) [mito] + H+(PG)(m) [mito]

79. r1463
   (R)-3-Hydroxybutanoate(m) [mito] + H+(PG)(c) [cyto] => (R)-3-Hydroxybutanoate(c) [cyto] + H+(PG)(m) [mito]

80. r1331
   H+(PG)(c) [cyto] <=> H+(PG)(s) [ext] + Proton-gradient(c) [cyto]

81. r1537
   Aspartate(s) [ext] + 3 Na+(s) [ext] + H+(PG)(s) [ext] + K+(c) [cyto] => Aspartate(c) [cyto] + 3 Na+(c) [cyto] + H+(PG)(c) [cyto] + K+(s) [ext]

82. r1422
   L-Lactate(c) [cyto] + H+(PG)(c) [cyto] => L-Lactate(m) [mito] + H+(PG)(m) [mito]

83. r1424
   Proline(c) [cyto] + H+(PG)(c) [cyto] => Proline(m) [mito] + H+(PG)(m) [mito]

84. r1426
   Proline(m) [mito] + H+(PG)(c) [cyto] => Proline(c) [cyto] + H+(PG)(m) [mito]

85. r1139
   Proline(c) [cyto] + Na+(c) [cyto] <=> Proline(s) [ext] + Na+(s) [ext]

86. r2470
   Proline(s) [ext] + H+(PG)(s) [ext] => Proline(c) [cyto] + H+(PG)(c) [cyto]

87. r1427
   Histidine(c) [cyto] + H+(PG)(c) [cyto] => Histidine(m) [mito] + H+(PG)(m) [mito]

88. r1455
   Phenylalanine(c) [cyto] + H+(PG)(c) [cyto] => Phenylalanine(m) [mito] + H+(PG)(m) [mito]

89. r1490
   Na+(s) [ext] + H+(PG)(c) [cyto] => Na+(c) [cyto] + H+(PG)(s) [ext]

90. r2072
   Fe2+(s) [ext] + H+(PG)(s) [ext] => Fe2+(c) [cyto] + H+(PG)(c) [cyto]

91. r2078
   H+(PG)(s) [ext] + L-Lactate(s) [ext] <=> H+(PG)(c) [cyto] + L-Lactate(c) [cyto]

92. r2138
   H+(PG)(c) [cyto] + Thiamin(s) [ext] <=> H+(PG)(s) [ext] + Thiamin(c) [cyto]

93. r2468
   Glycine(s) [ext] + H+(PG)(s) [ext] => Glycine(c) [cyto] + H+(PG)(c) [cyto]

94. r2477
   Glutamine(s) [ext] + Na+(s) [ext] + H+(PG)(c) [cyto] => Glutamine(c) [cyto] + Na+(c) [cyto] + H+(PG)(s) [ext]

95. r1719
   Serine(s) [ext] + Glutamine(c) [cyto] + Na+(s) [ext] => Serine(c) [cyto] + Glutamine(s) [ext] + Na+(c) [cyto]

96. r1704
   Glutamine(s) [ext] + Serine(c) [cyto] + Na+(s) [ext] => Glutamine(c) [cyto] + Serine(s) [ext] + Na+(c) [cyto]

97. r1794
   Cysteine(s) [ext] + Glutamine(c) [cyto] + Na+(s) [ext] => Cysteine(c) [cyto] + Glutamine(s) [ext] + Na+(c) [cyto]

98. r1709
   Glutamine(s) [ext] + Cysteine(c) [cyto] + Na+(s) [ext] => Glutamine(c) [cyto] + Cysteine(s) [ext] + Na+(c) [cyto]

99. r1839
   Asparagine(s) [ext] + Glutamine(c) [cyto] + Na+(s) [ext] => Asparagine(c) [cyto] + Glutamine(s) [ext] + Na+(c) [cyto]

100. r1712
   Glutamine(s) [ext] + Asparagine(c) [cyto] + Na+(s) [ext] => Glutamine(c) [cyto] + Asparagine(s) [ext] + Na+(c) [cyto]

101. r1869
   Threonine(s) [ext] + Glutamine(c) [cyto] + Na+(s) [ext] => Threonine(c) [cyto] + Glutamine(s) [ext] + Na+(c) [cyto]

102. r1714
   Glutamine(s) [ext] + Threonine(c) [cyto] + Na+(s) [ext] => Glutamine(c) [cyto] + Threonine(s) [ext] + Na+(c) [cyto]

103. r2522
   Glutamine(c) [cyto] <=> Glutamine(m) [mito]

104. r2525
   Glutamine(s) [ext] <=> Glutamine(c) [cyto]

105. r1624
   Phenylalanine(s) [ext] + Threonine(c) [cyto] <=> Phenylalanine(c) [cyto] + Threonine(s) [ext]

106. r1126
   Phenylalanine(c) [cyto] + Na+(c) [cyto] <=> Phenylalanine(s) [ext] + Na+(s) [ext]

107. r1618
   Phenylalanine(s) [ext] + Tyrosine(c) [cyto] <=> Phenylalanine(c) [cyto] + Tyrosine(s) [ext]

108. r1619
   Phenylalanine(s) [ext] + Cysteine(c) [cyto] <=> Phenylalanine(c) [cyto] + Cysteine(s) [ext]

109. r1622
   Phenylalanine(s) [ext] + Asparagine(c) [cyto] <=> Phenylalanine(c) [cyto] + Asparagine(s) [ext]

110. r2528
   Phenylalanine(s) [ext] <=> Phenylalanine(c) [cyto]

111. r1120
   Na+(c) [cyto] + Asparagine(c) [cyto] <=> Na+(s) [ext] + Asparagine(s) [ext]

112. r1840
   Asparagine(s) [ext] + Serine(c) [cyto] + Na+(s) [ext] => Asparagine(c) [cyto] + Serine(s) [ext] + Na+(c) [cyto]

113. r1724
   Serine(s) [ext] + Cysteine(c) [cyto] + Na+(s) [ext] => Serine(c) [cyto] + Cysteine(s) [ext] + Na+(c) [cyto]

114. r1795
   Cysteine(s) [ext] + Serine(c) [cyto] + Na+(s) [ext] => Cysteine(c) [cyto] + Serine(s) [ext] + Na+(c) [cyto]

115. r1727
   Serine(s) [ext] + Asparagine(c) [cyto] + Na+(s) [ext] => Serine(c) [cyto] + Asparagine(s) [ext] + Na+(c) [cyto]

116. r1870
   Threonine(s) [ext] + Serine(c) [cyto] + Na+(s) [ext] => Threonine(c) [cyto] + Serine(s) [ext] + Na+(c) [cyto]

117. r1729
   Serine(s) [ext] + Threonine(c) [cyto] + Na+(s) [ext] => Serine(c) [cyto] + Threonine(s) [ext] + Na+(c) [cyto]

118. r1875
   Threonine(s) [ext] + Cysteine(c) [cyto] + Na+(s) [ext] => Threonine(c) [cyto] + Cysteine(s) [ext] + Na+(c) [cyto]

119. r1802
   Cysteine(s) [ext] + Asparagine(c) [cyto] + Na+(s) [ext] => Cysteine(c) [cyto] + Asparagine(s) [ext] + Na+(c) [cyto]

120. r1845
   Asparagine(s) [ext] + Cysteine(c) [cyto] + Na+(s) [ext] => Asparagine(c) [cyto] + Cysteine(s) [ext] + Na+(c) [cyto]

121. r1804
   Cysteine(s) [ext] + Threonine(c) [cyto] + Na+(s) [ext] => Cysteine(c) [cyto] + Threonine(s) [ext] + Na+(c) [cyto]

122. r2529
   Cysteine(s) [ext] <=> Cysteine(c) [cyto]

123. r1878
   Threonine(s) [ext] + Asparagine(c) [cyto] + Na+(s) [ext] => Threonine(c) [cyto] + Asparagine(s) [ext] + Na+(c) [cyto]

124. r1849
   Asparagine(s) [ext] + Threonine(c) [cyto] + Na+(s) [ext] => Asparagine(c) [cyto] + Threonine(s) [ext] + Na+(c) [cyto]

125. r1060
   Asparagine(c) [cyto] => Asparagine(m) [mito]

126. r0980
   Ascorbate(s) [ext] + Na+(s) [ext] <=> Ascorbate(c) [cyto] + Na+(c) [cyto]

127. r1110
   ATP(c) [cyto] + H2O(c) [cyto] + Na+(c) [cyto] + K+(s) [ext] => ADP(c) [cyto] + Pi(c) [cyto] + Na+(s) [ext] + K+(c) [cyto]

128. r1149
   Pi(c) [cyto] <=> Pi(r) [golErMi]

129. r2473
   Glucose-6P(c) [cyto] + Pi(r) [golErMi] => Glucose-6P(r) [golErMi] + Pi(c) [cyto]

130. r1151
   Pi(c) [cyto] <=> Pi(p) [peroxy]

131. r1423
   Pi(c) [cyto] => Pi(s) [ext]

132. r0861
   Pi(s) [ext] + 3 Na+(s) [ext] => Pi(c) [cyto] + 3 Na+(c) [cyto]

133. r1121
   Valine(c) [cyto] + Na+(c) [cyto] <=> Valine(s) [ext] + Na+(s) [ext]

134. r1644
   Leucine(s) [ext] + Valine(c) [cyto] <=> Leucine(c) [cyto] + Valine(s) [ext]

135. r1122
   Leucine(c) [cyto] + Na+(c) [cyto] <=> Leucine(s) [ext] + Na+(s) [ext]

136. r1601
   Methionine(s) [ext] + Leucine(c) [cyto] <=> Methionine(c) [cyto] + Leucine(s) [ext]

137. r1072
   Methionine(s) [ext] <=> Methionine(c) [cyto]

138. r1141
   Methionine(c) [cyto] + Na+(c) [cyto] <=> Methionine(s) [ext] + Na+(s) [ext]

139. r0810
   Na+(s) [ext] + Adenosine(s) [ext] => Na+(c) [cyto] + Adenosine(c) [cyto]

140. r1035
   Adenosine(c) [cyto] <=> Adenosine(m) [mito]

141. r1036
   Adenosine(s) [ext] <=> Adenosine(c) [cyto]

142. r1123
   Isoleucine(c) [cyto] + Na+(c) [cyto] <=> Isoleucine(s) [ext] + Na+(s) [ext]

143. r1647
   Leucine(s) [ext] + Isoleucine(c) [cyto] <=> Leucine(c) [cyto] + Isoleucine(s) [ext]

144. r1438
   Leucine(c) [cyto] => Leucine(m) [mito]

145. r2033
   Ornithine(s) [ext] + Leucine(c) [cyto] => Ornithine(c) [cyto] + Leucine(s) [ext]

146. r2530
   Leucine(s) [ext] <=> Leucine(c) [cyto]

147. r2536
   Isoleucine(s) [ext] <=> Isoleucine(c) [cyto]

148. r0884
   Succinate(s) [ext] + 3 Na+(s) [ext] => 3 Na+(c) [cyto] + Succinate(c) [cyto]

149. r0821
   Fumarate(c) [cyto] + Succinate(m) [mito] <=> Fumarate(m) [mito] + Succinate(c) [cyto]

150. r1124
   Tryptophan(c) [cyto] + Na+(c) [cyto] <=> Tryptophan(s) [ext] + Na+(s) [ext]

151. r2527
   Tryptophan(s) [ext] <=> Tryptophan(c) [cyto]

152. r0902
   2 Chloride(s) [ext] + Na+(s) [ext] + K+(s) [ext] => 2 Chloride(c) [cyto] + Na+(c) [cyto] + K+(c) [cyto]

153. r2074
   K+(c) [cyto] + Chloride(c) [cyto] => K+(s) [ext] + Chloride(s) [ext]

154. r1541
   Glycine(s) [ext] + 2 Na+(s) [ext] + Chloride(s) [ext] => Glycine(c) [cyto] + 2 Na+(c) [cyto] + Chloride(c) [cyto]

155. r1145
   Histidine(c) [cyto] + Na+(c) [cyto] <=> Histidine(s) [ext] + Na+(s) [ext]

156. r1066
   Histidine(s) [ext] <=> Histidine(c) [cyto]

157. r2481
   Histidine(s) [ext] + Na+(s) [ext] + H+(PG)(c) [cyto] => Histidine(c) [cyto] + Na+(c) [cyto] + H+(PG)(s) [ext]

158. r1489
   ATP(c) [cyto] + H2O(c) [cyto] + 3 Na+(c) [cyto] + 2 K+(s) [ext] => ADP(c) [cyto] + Pi(c) [cyto] + 3 Na+(s) [ext] + 2 K+(c) [cyto]

159. r1492
   K+(c) [cyto] => K+(s) [ext]

160. r0929
   Thymidine(s) [ext] + Na+(s) [ext] => Thymidine(c) [cyto] + Na+(c) [cyto]

161. r1037
   Thymidine(c) [cyto] <=> Thymidine(m) [mito]

162. r1038
   Thymidine(s) [ext] <=> Thymidine(c) [cyto]

163. r1042
   Cytidine(s) [ext] + Na+(s) [ext] => Cytidine(c) [cyto] + Na+(c) [cyto]

164. r0959
   Cytidine(s) [ext] <=> Cytidine(c) [cyto]

165. r1089
   Na+(s) [ext] + Guanosine(s) [ext] => Na+(c) [cyto] + Guanosine(c) [cyto]

166. r1040
   Guanosine(c) [cyto] <=> Guanosine(m) [mito]

167. r1041
   Guanosine(s) [ext] <=> Guanosine(c) [cyto]

168. r1090
   Citrate(s) [ext] + Na+(s) [ext] => Citrate(c) [cyto] + Na+(c) [cyto]

169. r0912
   Citrate(c) [cyto] + Malate(m) [mito] <=> Citrate(m) [mito] + Malate(c) [cyto]

170. r0820
   AKG(c) [cyto] + Malate(m) [mito] <=> AKG(m) [mito] + Malate(c) [cyto]

171. r0945
   2-Oxoadipate(c) [cyto] + AKG(m) [mito] <=> 2-Oxoadipate(m) [mito] + AKG(c) [cyto]

172. r1147
   AKG(c) [cyto] + Isocitrate(m) [mito] <=> AKG(m) [mito] + Isocitrate(c) [cyto]

173. r2373
   Citrate(m) [mito] + AKG(c) [cyto] <=> Citrate(c) [cyto] + AKG(m) [mito]

174. r0916
   Citrate(c) [cyto] + PEP(m) [mito] <=> Citrate(m) [mito] + PEP(c) [cyto]

175. r0917
   Citrate(c) [cyto] + Isocitrate(m) [mito] <=> Citrate(m) [mito] + Isocitrate(c) [cyto]

176. r0913
   Isocitrate(m) [mito] + Malate(c) [cyto] <=> Isocitrate(c) [cyto] + Malate(m) [mito]

177. r0832
   Malate(c) [cyto] + Sulfate(m) [mito] <=> Malate(m) [mito] + Sulfate(c) [cyto]

178. r0889
   Sulfate(s) [ext] + 2 HCO3-(c) [cyto] <=> Sulfate(c) [cyto] + 2 HCO3-(s) [ext]

179. r1491
   Na+(s) [ext] + HCO3-(s) [ext] => Na+(c) [cyto] + HCO3-(c) [cyto]

180. r1538
   HCO3-(s) [ext] + 2 Na+(s) [ext] => HCO3-(c) [cyto] + 2 Na+(c) [cyto]

181. r0833
   Malate(c) [cyto] + Sulfite(m) [mito] <=> Malate(m) [mito] + Sulfite(c) [cyto]

182. r0140
   Sulfite(c) [cyto] + H2O(c) [cyto] + 2 Ferricytochrome_C(m) [mito] => Sulfate(c) [cyto] + 2 Ferrocytochrome_C(m) [mito]

183. r1125
   Tyrosine(s) [ext] + Na+(s) [ext] => Tyrosine(c) [cyto] + Na+(c) [cyto]

184. r1079
   Tyrosine(s) [ext] <=> Tyrosine(c) [cyto]

185. r1138
   Glycine(s) [ext] + Na+(s) [ext] => Glycine(c) [cyto] + Na+(c) [cyto]

186. r1494
   Glycocholate(s) [ext] + 2 Na+(s) [ext] => Glycocholate(c) [cyto] + 2 Na+(c) [cyto]

187. r0991
   2 ATP(c) [cyto] + 2 H2O(c) [cyto] + Glycocholate(c) [cyto] => 2 ADP(c) [cyto] + 2 Pi(c) [cyto] + Glycocholate(b) [bile]

188. r1504
   Glycocholate(c) [cyto] + ATP(c) [cyto] + H2O(c) [cyto] => Glycocholate(b) [bile] + ADP(c) [cyto] + Pi(c) [cyto]

189. r1534
   Glycocholate(c) [cyto] + ATP(c) [cyto] + H2O(c) [cyto] => Glycocholate(s) [ext] + ADP(c) [cyto] + Pi(c) [cyto]

190. r1496
   Taurocholate(s) [ext] + 2 Na+(s) [ext] => Taurocholate(c) [cyto] + 2 Na+(c) [cyto]

191. r1016
   Taurocholate(c) [cyto] + 2 ATP(c) [cyto] + 2 H2O(c) [cyto] => Taurocholate(b) [bile] + 2 ADP(c) [cyto] + 2 Pi(c) [cyto]

192. r1505
   Taurocholate(c) [cyto] + ATP(c) [cyto] + H2O(c) [cyto] => Taurocholate(b) [bile] + ADP(c) [cyto] + Pi(c) [cyto]

193. r1535
   Taurocholate(c) [cyto] + ATP(c) [cyto] + H2O(c) [cyto] => Taurocholate(s) [ext] + ADP(c) [cyto] + Pi(c) [cyto]

194. r1539
   Glucose(s) [ext] + Na+(s) [ext] => Glucose(c) [cyto] + Na+(c) [cyto]

195. r1031
   Glucose(c) [cyto] <=> Glucose(r) [golErMi]

196. r1032
   Glucose(s) [ext] <=> Glucose(c) [cyto]

197. r1927
   Serine(s) [ext] + Na+(s) [ext] + Lysine(c) [cyto] => Serine(c) [cyto] + Na+(c) [cyto] + Lysine(s) [ext]

198. r1069
   Lysine(c) [cyto] <=> Lysine(s) [ext]

199. r1663
   Lysine(s) [ext] + Arginine(c) [cyto] <=> Lysine(c) [cyto] + Arginine(s) [ext]

200. r1058
   Arginine(s) [ext] <=> Arginine(c) [cyto]

201. r2075
   3 Na+(s) [ext] + AKG(s) [ext] => 3 Na+(c) [cyto] + AKG(c) [cyto]

202. r2076
   3 Na+(s) [ext] + Citrate(s) [ext] => 3 Na+(c) [cyto] + Citrate(c) [cyto]

203. r2077
   4 Na+(s) [ext] + Citrate(s) [ext] => 4 Na+(c) [cyto] + Citrate(c) [cyto]

204. r2370
   Ascorbate(s) [ext] + 2 Na+(s) [ext] => Ascorbate(c) [cyto] + 2 Na+(c) [cyto]

205. r2446
   Uridine(s) [ext] + Na+(s) [ext] => Uridine(c) [cyto] + Na+(c) [cyto]

206. r1039
   Uridine(s) [ext] <=> Uridine(c) [cyto]

207. r2448
   Inosine(s) [ext] + Na+(s) [ext] => Inosine(c) [cyto] + Na+(c) [cyto]

208. r1046
   Inosine(c) [cyto] <=> Inosine(s) [ext]

209. r2452
   Inosine(s) [ext] + 2 Na+(s) [ext] => Inosine(c) [cyto] + 2 Na+(c) [cyto]

210. r2450
   Adenosine(s) [ext] + 2 Na+(s) [ext] => Adenosine(c) [cyto] + 2 Na+(c) [cyto]

211. r2451
   Thymidine(s) [ext] + 2 Na+(s) [ext] => Thymidine(c) [cyto] + 2 Na+(c) [cyto]

212. r2453
   Uridine(s) [ext] + 2 Na+(s) [ext] => Uridine(c) [cyto] + 2 Na+(c) [cyto]

213. r2454
   Deoxyguanosine(s) [ext] + 2 Na+(s) [ext] => Deoxyguanosine(c) [cyto] + 2 Na+(c) [cyto]

214. r0949
   Deoxyguanosine(c) [cyto] => Deoxyguanosine(m) [mito]

215. r2461
   Deoxyguanosine(s) [ext] <=> Deoxyguanosine(c) [cyto]

216. r2455
   Guanosine(s) [ext] + 2 Na+(s) [ext] => Guanosine(c) [cyto] + 2 Na+(c) [cyto]

217. r2456
   Cytidine(s) [ext] + 2 Na+(s) [ext] => Cytidine(c) [cyto] + 2 Na+(c) [cyto]

218. r2457
   Deoxyuridine(s) [ext] + 2 Na+(s) [ext] => Deoxyuridine(c) [cyto] + 2 Na+(c) [cyto]

219. r0964
   Deoxyuridine(s) [ext] <=> Deoxyuridine(c) [cyto]

220. r2458
   Deoxyadenosine(s) [ext] + 2 Na+(s) [ext] => Deoxyadenosine(c) [cyto] + 2 Na+(c) [cyto]

221. r2462
   Deoxyadenosine(s) [ext] <=> Deoxyadenosine(c) [cyto]

222. r2459
   Deoxycytidine(s) [ext] + 2 Na+(s) [ext] => Deoxycytidine(c) [cyto] + 2 Na+(c) [cyto]

223. r2463
   Deoxycytidine(s) [ext] <=> Deoxycytidine(c) [cyto]

224. r2460
   Deoxyinosine(s) [ext] + 2 Na+(s) [ext] => Deoxyinosine(c) [cyto] + 2 Na+(c) [cyto]

225. r2464
   Deoxyinosine(s) [ext] <=> Deoxyinosine(c) [cyto]

226. r2474
   Serine(s) [ext] + Na+(s) [ext] => Serine(c) [cyto] + Na+(c) [cyto]

227. r2475
   Cysteine(s) [ext] + Na+(s) [ext] => Cysteine(c) [cyto] + Na+(c) [cyto]

228. r2476
   Homoserine(s) [ext] + Na+(s) [ext] => Homoserine(c) [cyto] + Na+(c) [cyto]

229. r2478
   Serine(s) [ext] + Na+(s) [ext] + H+(PG)(c) [cyto] => Serine(c) [cyto] + Na+(c) [cyto] + H+(PG)(s) [ext]

230. r2479
   Asparagine(s) [ext] + Na+(s) [ext] + H+(PG)(c) [cyto] => Asparagine(c) [cyto] + Na+(c) [cyto] + H+(PG)(s) [ext]

231. r2480
   Homoserine(s) [ext] + Na+(s) [ext] + H+(PG)(c) [cyto] => Homoserine(c) [cyto] + Na+(c) [cyto] + H+(PG)(s) [ext]

232. r1436
   Methionine(c) [cyto] => Methionine(m) [mito]

233. r2533
   Valine(s) [ext] <=> Valine(c) [cyto]

234. r1439
   Valine(c) [cyto] => Valine(m) [mito]

235. r1440
   Threonine(c) [cyto] => Threonine(m) [mito]

236. r0951
   Thiamin(s) [ext] <=> Thiamin(c) [cyto]

237. r1458
   Fe2+(c) [cyto] => Fe2+(m) [mito]

238. r2531
   Proline(s) [ext] <=> Proline(c) [cyto]

239. r0858
   ADP(r) [golErMi] + ATP(c) [cyto] => ADP(c) [cyto] + ATP(r) [golErMi]

240. r0969
   Cholate(c) [cyto] + 2 ATP(c) [cyto] + 2 H2O(c) [cyto] => Cholate(b) [bile] + 2 ADP(c) [cyto] + 2 Pi(c) [cyto]

241. r1506
   Taurochenodeoxycholate(c) [cyto] + ATP(c) [cyto] + H2O(c) [cyto] => Taurochenodeoxycholate(b) [bile] + ADP(c) [cyto] + Pi(c) [cyto]

242. r1507
   Glycochenodeoxycholate(c) [cyto] + ATP(c) [cyto] + H2O(c) [cyto] => Glycochenodeoxycholate(b) [bile] + ADP(c) [cyto] + Pi(c) [cyto]

243. r1508
   Cholesterol(c) [cyto] + ATP(c) [cyto] + H2O(c) [cyto] => Cholesterol(b) [bile] + ADP(c) [cyto] + Pi(c) [cyto]

244. r1509
   PE-VLDL-pool(c) [cyto] + ATP(c) [cyto] + H2O(c) [cyto] => PE-VLDL-pool(b) [bile] + ADP(c) [cyto] + Pi(c) [cyto]

245. r1510
   SM-pool(c) [cyto] + ATP(c) [cyto] + H2O(c) [cyto] => SM-pool(b) [bile] + ADP(c) [cyto] + Pi(c) [cyto]

246. r1511
   Bile-PC-pool(c) [cyto] + ATP(c) [cyto] + H2O(c) [cyto] => Bile-PC-pool(b) [bile] + ADP(c) [cyto] + Pi(c) [cyto]

247. r1513
   Cholesterol(c) [cyto] + ATP(c) [cyto] + H2O(c) [cyto] => Cholesterol(s) [ext] + ADP(c) [cyto] + Pi(c) [cyto]

248. r1050
   Cholesterol(s) [ext] <=> Cholesterol(c) [cyto]

249. r1524
   PC-VLDL-pool(c) [cyto] + ATP(c) [cyto] + H2O(c) [cyto] => PC-VLDL-pool(s) [ext] + ADP(c) [cyto] + Pi(c) [cyto]

250. r2500
   Palmitoyl-CoA(c) [cyto] + ATP(c) [cyto] + H2O(c) [cyto] => Palmitoyl-CoA(p) [peroxy] + ADP(c) [cyto] + Pi(c) [cyto]

251. r2504
   Taurochenodeoxycholate(c) [cyto] + ATP(c) [cyto] + H2O(c) [cyto] => Taurochenodeoxycholate(s) [ext] + ADP(c) [cyto] + Pi(c) [cyto]

252. r2426
   dUDP(c) [cyto] + ADP(m) [mito] => dUDP(m) [mito] + ADP(c) [cyto]

253. r2430
   dATP(c) [cyto] + ADP(m) [mito] => dATP(m) [mito] + ADP(c) [cyto]

254. r2431
   dGTP(c) [cyto] + ADP(m) [mito] => dGTP(m) [mito] + ADP(c) [cyto]

255. r2432
   dUTP(c) [cyto] + ADP(m) [mito] => dUTP(m) [mito] + ADP(c) [cyto]

256. r0851
   H2O(m) [mito] <=> H2O(c) [cyto]

257. r0848
   H2O(r) [golErMi] <=> H2O(c) [cyto]

258. r0849
   H2O(s) [ext] <=> H2O(c) [cyto]

259. r0850
   H2O(l) [lyso] <=> H2O(c) [cyto]

260. r0852
   H2O(p) [peroxy] <=> H2O(c) [cyto]

261. r0827
   Inositol(c) [cyto] <=> Inositol(s) [ext]

262. r0837
   NH3(c) [cyto] <=> NH3(s) [ext]

263. r0838
   NH3(c) [cyto] <=> NH3(m) [mito]

264. r0843
   UDP-glucose(c) [cyto] + UMP(r) [golErMi] <=> UDP-glucose(r) [golErMi] + UMP(c) [cyto]

265. r0844
   UDP-glucuronate(c) [cyto] + UMP(r) [golErMi] <=> UDP-glucuronate(r) [golErMi] + UMP(c) [cyto]

266. r0846
   UDP-xylose(c) [cyto] + UMP(r) [golErMi] <=> UDP-xylose(r) [golErMi] + UMP(c) [cyto]

267. r0847
   Uracil(s) [ext] <=> Uracil(c) [cyto]

268. r0854
   O2(r) [golErMi] <=> O2(c) [cyto]

269. r0855
   O2(s) [ext] <=> O2(c) [cyto]

270. r0856
   O2(m) [mito] <=> O2(c) [cyto]

271. r0857
   O2(p) [peroxy] <=> O2(c) [cyto]

272. r0862
   CoA(c) [cyto] <=> CoA(r) [golErMi]

273. r0863
   CoA(c) [cyto] <=> CoA(m) [mito]

274. r0864
   CoA(c) [cyto] <=> CoA(p) [peroxy]

275. r0865
   CO2(r) [golErMi] <=> CO2(c) [cyto]

276. r0866
   CO2(b) [bile] <=> CO2(c) [cyto]

277. r0867
   CO2(c) [cyto] <=> CO2(s) [ext]

278. r0868
   CO2(c) [cyto] <=> CO2(m) [mito]

279. r0869
   CO2(p) [peroxy] <=> CO2(c) [cyto]

280. r0880
   Heme(m) [mito] => Heme(c) [cyto]

281. r0883
   Alanine(l) [lyso] => Alanine(c) [cyto]

282. r0887
   Formate(c) [cyto] <=> Formate(r) [golErMi]

283. r0888
   Formate(c) [cyto] => Formate(m) [mito]

284. r0895
   Acetaldehyde(s) [ext] <=> Acetaldehyde(c) [cyto]

285. r0896
   Urea(c) [cyto] <=> Urea(s) [ext]

286. r0897
   Urea(c) [cyto] <=> Urea(m) [mito]

287. r0898
   Fructose(s) [ext] <=> Fructose(c) [cyto]

288. r0900
   beta-Alanine(c) [cyto] <=> beta-Alanine(m) [mito]

289. r0901
   Choline(s) [ext] <=> Choline(c) [cyto]

290. r0903
   Glycerol(c) [cyto] <=> Glycerol(s) [ext]

291. r0904
   Glycerol(c) [cyto] <=> Glycerol(m) [mito]

292. r0905
   Ribose(c) [cyto] <=> Ribose(s) [ext]

293. r0910
   N-Acetylglucosamine(l) [lyso] => N-Acetylglucosamine(c) [cyto]

294. r0914
   Nicotinamide(c) [cyto] <=> Nicotinamide(s) [ext]

295. r0918
   Mannose(s) [ext] => Mannose(c) [cyto]

296. r0922
   Thymine(s) [ext] <=> Thymine(c) [cyto]

297. r0925
   Threonine(l) [lyso] => Threonine(c) [cyto]

298. r0928
   Sarcosine(c) [cyto] <=> Sarcosine(s) [ext]

299. r0930
   Arachidonate(s) [ext] => Arachidonate(c) [cyto]

300. r0933
   Guanine(c) [cyto] <=> Guanine(s) [ext]

301. r0935
   Palmitate(s) [ext] => Palmitate(c) [cyto]

302. r0938
   Pyridoxal(c) [cyto] <=> Pyridoxal(s) [ext]

303. r0939
   Nicotinate(s) [ext] <=> Nicotinate(c) [cyto]

304. r0943
   Pyridoxine(s) [ext] <=> Pyridoxine(c) [cyto]

305. r0944
   Spermidine(c) [cyto] <=> Spermidine(s) [ext]

306. r0948
   Glucosamine(s) [ext] => Glucosamine(c) [cyto]

307. r0952
   Histamine(s) [ext] <=> Histamine(c) [cyto]

308. r0955
   5-Aminolevulinate(m) [mito] => 5-Aminolevulinate(c) [cyto]

309. r0956
   Farnesyl-PP(p) [peroxy] <=> Farnesyl-PP(r) [golErMi]

310. r0957
   Ethanol(s) [ext] <=> Ethanol(c) [cyto]

311. r0958
   Ribitol(s) [ext] <=> Ribitol(c) [cyto]

312. Facilitated diffusion
   Folate(s) [ext] => Folate(c) [cyto]

313. r0965
   NO(c) [cyto] <=> NO(s) [ext]

314. r0966
   Pyridoxamine(s) [ext] <=> Pyridoxamine(c) [cyto]

315. r0967
   Methylglyoxal(s) [ext] <=> Methylglyoxal(c) [cyto]

316. r0971
   O2.-(s) [ext] <=> O2.-(c) [cyto]

317. r0972
   Spermine(c) [cyto] <=> Spermine(s) [ext]

318. r0976
   Protoporphyrinogen_IX(m) [mito] <=> Protoporphyrinogen_IX(c) [cyto]

319. r0979
   D-3-Amino-isobutanoate(s) [ext] <=> D-3-Amino-isobutanoate(c) [cyto]

320. r0981
   NH4+(c) [cyto] <=> NH4+(s) [ext]

321. r0982
   Stearate(s) [ext] => Stearate(c) [cyto]

322. r0985
   Linoleate(s) [ext] => Linoleate(c) [cyto]

323. r1009
   Dopamine(s) [ext] <=> Dopamine(c) [cyto]

324. r1021
   5beta-Cholestane-3alpha,7alpha,12alpha,26-tetrol(m) [mito] <=> 5beta-Cholestane-3alpha,7alpha,12alpha,26-tetrol(c) [cyto]

325. r1022
   5beta-Cholestane-3alpha,7alpha-diol(c) [cyto] <=> 5beta-Cholestane-3alpha,7alpha-diol(m) [mito]

326. r1023
   3alpha,7alpha,12alpha-Trihydroxycoprostane(c) [cyto] <=> 3alpha,7alpha,12alpha-Trihydroxycoprostane(m) [mito]

327. r1033
   Fibrinogen(c) [cyto] <=> Fibrinogen(s) [ext]

328. r1034
   Fibrinogen(s) [ext] => Fibrinogen(l) [lyso]

329. r1048
   Haptoglobin(c) [cyto] <=> Haptoglobin(s) [ext]

330. r1049
   Haptoglobin(s) [ext] => Haptoglobin(l) [lyso]

331. r1053
   LDL(s) [ext] => LDL(l) [lyso]

332. r1054
   Plasminogen(c) [cyto] <=> Plasminogen(s) [ext]

333. r1055
   Plasminogen(s) [ext] => Plasminogen(l) [lyso]

334. r1056
   Prothrombin(c) [cyto] <=> Prothrombin(s) [ext]

335. r1057
   Prothrombin(s) [ext] => Prothrombin(l) [lyso]

336. r1059
   Arginine(l) [lyso] => Arginine(c) [cyto]

337. r1061
   Asparagine(l) [lyso] => Asparagine(c) [cyto]

338. r1062
   Aspartate(l) [lyso] => Aspartate(c) [cyto]

339. r1063
   Cysteine(l) [lyso] => Cysteine(c) [cyto]

340. r1065
   Glycine(l) [lyso] => Glycine(c) [cyto]

341. r1068
   Leucine(l) [lyso] => Leucine(c) [cyto]

342. r1071
   Lysine(l) [lyso] => Lysine(c) [cyto]

343. r1073
   Methionine(l) [lyso] => Methionine(c) [cyto]

344. r1074
   Phenylalanine(l) [lyso] => Phenylalanine(c) [cyto]

345. r1075
   Proline(l) [lyso] => Proline(c) [cyto]

346. r1076
   Serine(l) [lyso] => Serine(c) [cyto]

347. r1077
   Tryptophan(l) [lyso] => Tryptophan(c) [cyto]

348. r1080
   Tyrosine(l) [lyso] => Tyrosine(c) [cyto]

349. r1081
   ApoTransferin(c) [cyto] <=> ApoTransferin(s) [ext]

350. r1082
   ApoTransferin(s) [ext] => ApoTransferin(l) [lyso]

351. r1083
   VLDL(r) [golErMi] => VLDL(s) [ext]

352. r1084
   VLDL(s) [ext] => VLDL(l) [lyso]

353. r1087
   Acetate(c) [cyto] <=> Acetate(m) [mito]

354. r1111
   Methanol(s) [ext] <=> Methanol(c) [cyto]

355. r1127
   ApoB100(c) [cyto] => ApoB100(r) [golErMi]

356. r1128
   ApoE(c) [cyto] => ApoE(r) [golErMi]

357. r1130
   ApoA1(s) [ext] => ApoA1(l) [lyso]

358. r1131
   ApoC1(c) [cyto] => ApoC1(r) [golErMi]

359. r1132
   ApoC2(c) [cyto] => ApoC2(r) [golErMi]

360. r1133
   ApoC3(c) [cyto] => ApoC3(r) [golErMi]

361. r1140
   Valine(l) [lyso] => Valine(c) [cyto]

362. r1152
   PPi(c) [cyto] <=> PPi(p) [peroxy]

363. r1153
   PPi(c) [cyto] <=> PPi(r) [golErMi]

364. r1160
   HDL(r) [golErMi] => HDL(s) [ext]

365. r1161
   HDL(s) [ext] => HDL(l) [lyso]

366. r1240
   Ceramide-pool(c) [cyto] <=> Ceramide-pool(r) [golErMi]

367. r1264
   Triacylglycerol-VLDL-pool(c) [cyto] <=> Triacylglycerol-VLDL-pool(r) [golErMi]

368. r1265
   Triacylglycerol-VLDL-pool(l) [lyso] => Triacylglycerol-VLDL-pool(r) [golErMi]

369. r1266
   PC-VLDL-pool(c) [cyto] <=> PC-VLDL-pool(r) [golErMi]

370. r1267
   PC-VLDL-pool(l) [lyso] => PC-VLDL-pool(r) [golErMi]

371. r1268
   PE-VLDL-pool(c) [cyto] <=> PE-VLDL-pool(r) [golErMi]

372. r1269
   PE-VLDL-pool(l) [lyso] => PE-VLDL-pool(r) [golErMi]

373. r1270
   PS-VLDL-pool(b) [bile] <=> PS-VLDL-pool(c) [cyto]

374. r1271
   PS-VLDL-pool(c) [cyto] <=> PS-VLDL-pool(r) [golErMi]

375. r1272
   PS-VLDL-pool(l) [lyso] => PS-VLDL-pool(r) [golErMi]

376. r1273
   PI-pool(c) [cyto] <=> PI-pool(r) [golErMi]

377. r1274
   PI-pool(l) [lyso] => PI-pool(r) [golErMi]

378. r1275
   SM-pool(c) [cyto] <=> SM-pool(r) [golErMi]

379. r1276
   SM-pool(l) [lyso] => SM-pool(r) [golErMi]

380. r1282
   2-Lysolecithin-pool(c) [cyto] <=> 2-Lysolecithin-pool(r) [golErMi]

381. r1283
   2-Lysolecithin-pool(l) [lyso] => 2-Lysolecithin-pool(r) [golErMi]

382. r1289
   7alpha,12alpha-Dihydroxycholest-4-en-3-one(c) [cyto] <=> 7alpha,12alpha-Dihydroxycholest-4-en-3-one(r) [golErMi]

383. Postulated transport reaction
   FAD(c) [cyto] + FADH2(m) [mito] <=> FAD(m) [mito] + FADH2(c) [cyto]

384. r1291
   Propanoyl-CoA(c) [cyto] <=> Propanoyl-CoA(m) [mito]

385. r1295
   7alpha-Hydroxycholest-4-en-3-one(c) [cyto] <=> 7alpha-Hydroxycholest-4-en-3-one(r) [golErMi]

386. r1297
   gamma-Linolenate(s) [ext] => gamma-Linolenate(c) [cyto]

387. r1300
   Oleate(s) [ext] => Oleate(c) [cyto]

388. r1306
   Acyl-CoA-CL-pool(c) [cyto] => Acyl-CoA-CL-pool(m) [mito]

389. r1360
   CDP-diacylglycerol-VLDL-PI-pool(l) [lyso] => CDP-diacylglycerol-VLDL-PI-pool(r) [golErMi]

390. r1361
   Cholesterol-ester-pool(l) [lyso] => Cholesterol-ester-pool(r) [golErMi]

391. r1362
   Glutamate(l) [lyso] => Glutamate(c) [cyto]

392. r1363
   Linolenate(s) [ext] => Linolenate(c) [cyto]

393. r1366
   Dihomo-gamma-linolenate(s) [ext] => Dihomo-gamma-linolenate(c) [cyto]

394. r1376
   Bilirubin(c) [cyto] <=> Bilirubin(r) [golErMi]

395. r1416
   Glucosylceramide-pool(c) [cyto] => Glucosylceramide-pool(r) [golErMi]

396. r1429
   sn-Glycerol-3P(c) [cyto] <=> sn-Glycerol-3P(p) [peroxy]

397. r1460
   CTP(c) [cyto] <=> CTP(n) [nuc]

398. r1461
   CMP-N-acetylneuraminate(c) [cyto] <=> CMP-N-acetylneuraminate(n) [nuc]

399. r1462
   N-Acetylneuraminate(c) [cyto] <=> N-Acetylneuraminate(n) [nuc]

400. r1493
   GSH(c) [cyto] => GSH(s) [ext]

401. r2134
   O-(4-Hydroxy-3,5-diidophenyl)-3,5-diiodo-L-tyrosine(s) [ext] <=> O-(4-Hydroxy-3,5-diidophenyl)-3,5-diiodo-L-tyrosine(c) [cyto]

402. r2135
   Triiodothyronine(s) [ext] <=> Triiodothyronine(c) [cyto]

403. r2336
   Noradrenaline(s) [ext] <=> Noradrenaline(c) [cyto]

404. r2337
   Serotonin(s) [ext] <=> Serotonin(c) [cyto]

405. r2339
   prostaglandin-e2(s) [ext] <=> prostaglandin-e2(c) [cyto]

406. r2340
   prostaglandin-f2alpha(s) [ext] <=> prostaglandin-f2alpha(c) [cyto]

407. r2345
   LTD4(s) [ext] <=> LTD4(c) [cyto]

408. r2348
   leukotriene-a4(s) [ext] <=> leukotriene-a4(c) [cyto]

409. r2349
   leukotriene-b4(s) [ext] <=> leukotriene-b4(c) [cyto]

410. r2350
   leukotriene-e4(s) [ext] <=> leukotriene-e4(c) [cyto]

411. r2351
   leukotriene-f4(s) [ext] <=> leukotriene-f4(c) [cyto]

412. r2421
   dADP(c) [cyto] + ATP(m) [mito] => dADP(m) [mito] + ATP(c) [cyto]

413. r2422
   dGDP(c) [cyto] + ATP(m) [mito] => dGDP(m) [mito] + ATP(c) [cyto]

414. r2423
   dUDP(c) [cyto] + ATP(m) [mito] => dUDP(m) [mito] + ATP(c) [cyto]

415. r2427
   dATP(c) [cyto] + ATP(m) [mito] => dATP(m) [mito] + ATP(c) [cyto]

416. r2428
   dGTP(c) [cyto] + ATP(m) [mito] => dGTP(m) [mito] + ATP(c) [cyto]

417. r2429
   dUTP(c) [cyto] + ATP(m) [mito] => dUTP(m) [mito] + ATP(c) [cyto]

418. r2440
   Elaidate(s) [ext] => Elaidate(c) [cyto]

419. r2441
   Lignocerate(s) [ext] => Lignocerate(c) [cyto]

420. r2442
   Palmitolate(s) [ext] => Palmitolate(c) [cyto]

421. r2443
   decanoic-acid(s) [ext] => decanoic-acid(c) [cyto]

422. r2445
   myristic-acid(s) [ext] => myristic-acid(c) [cyto]

423. r2466
   Acetyl-CoA(c) [cyto] <=> Acetyl-CoA(r) [golErMi]

424. r2467
   UDP-galactose(c) [cyto] + UMP(r) [golErMi] => UDP-galactose(r) [golErMi] + UMP(c) [cyto]

425. r0996
   L-Carnitine(c) [cyto] + O-Acetylcarnitine(p) [peroxy] <=> L-Carnitine(p) [peroxy] + O-Acetylcarnitine(c) [cyto]

426. r2433
   L-Carnitine(m) [mito] + O-Acetylcarnitine(c) [cyto] => L-Carnitine(c) [cyto] + O-Acetylcarnitine(m) [mito]

427. r1001
   L-Carnitine(c) [cyto] + palmitoleoyl-Carnitine(m) [mito] <=> L-Carnitine(m) [mito] + palmitoleoyl-Carnitine(c) [cyto]

428. r2435
   L-Carnitine(m) [mito] + L-Palmitoylcarnitine(c) [cyto] => L-Carnitine(c) [cyto] + L-Palmitoylcarnitine(m) [mito]

429. r2436
   L-Carnitine(m) [mito] + L-Oleoylcarnitine(c) [cyto] => L-Carnitine(c) [cyto] + L-Oleoylcarnitine(m) [mito]